# Biosynthesis of nucleotide sugars - Clostridium scindens
KEGG pathway csci01250
Organism: Clostridium scindens (Prokaryotes > Bacteria > Clostridia > Lachnoclostridium)
Projected from a reference pathway through KEGG orthologs, so not all of it need apply to this organism.
Class: Pathway map

[dTDP-L-Rha biosynthesis, Glc-1P => dTDP-L-Rha (module M00793, complete in this genome)]
1. D-Glucose 1-phosphate => dTDP-glucose. dTTP + D-Glucose 1-phosphate <=> Diphosphate + dTDP-glucose (R02328, EC 2.7.7.24). Catalysed by glucose-1-phosphate thymidylyltransferase: rmlA (HDCHBGLK_03609).
2. dTDP-glucose => dTDP-4-oxo-6-deoxy-D-glucose. dTDP-glucose <=> dTDP-4-oxo-6-deoxy-D-glucose + H2O (R06513, EC 4.2.1.46). Catalysed by dTDP-glucose 4,6-dehydratase: rffG_1 (HDCHBGLK_03608).
3. dTDP-4-oxo-6-deoxy-D-glucose <=> dTDP-4-dehydro-beta-L-rhamnose (R06514, EC 5.1.3.13). Catalysed by dTDP-4-dehydrorhamnose 3,5-epimerase: rfbC (HDCHBGLK_03606).
4. dTDP-4-dehydro-beta-L-rhamnose => dTDP-L-rhamnose. dTDP-L-rhamnose + NADP+ <=> dTDP-4-dehydro-beta-L-rhamnose + NADPH + H+ (R02777, EC 1.1.1.133). Catalysed by dTDP-4-dehydrorhamnose reductase: rfbD_1 (HDCHBGLK_03066), rfbD_2 (HDCHBGLK_03607).

[UDP-Gal biosynthesis, Gal => UDP-Gal (module M00554, complete in this genome)]
1. alpha-D-Galactose => alpha-D-Galactose 1-phosphate. ATP + alpha-D-Galactose <=> ADP + alpha-D-Galactose 1-phosphate (R01092, EC 2.7.1.6). Catalysed by galactokinase: galK (HDCHBGLK_01716).
2. alpha-D-Galactose 1-phosphate => UDP-alpha-D-galactose. UDP-glucose + alpha-D-Galactose 1-phosphate <=> D-Glucose 1-phosphate + UDP-alpha-D-galactose (R00955, EC 2.7.7.12). Catalysed by UDPglucose--hexose-1-phosphate uridylyltransferase: galT (HDCHBGLK_01717).

[UDP-Galf biosynthesis, UDP-Glc => UDP-Galf (module M01004, complete in this genome)]
1. UDP-glucose <=> UDP-alpha-D-galactose (R00291, EC 5.1.3.2). Catalysed by UDP-glucose 4-epimerase: galE_1 (HDCHBGLK_01386), galE_2 (HDCHBGLK_02010).
2. UDP-alpha-D-galactose <=> UDP-alpha-D-galactofuranose (R00505, EC 5.4.99.9). Catalysed by UDP-galactopyranose mutase: glf (HDCHBGLK_00056).

[UDP-MurNAc biosynthesis, Fru-6P => UDP-MurNAc (module M00995, partly present)]
1. D-Fructose 6-phosphate => D-Glucosamine 6-phosphate. L-Glutamine + D-Fructose 6-phosphate <=> L-Glutamate + D-Glucosamine 6-phosphate (R00768, EC 2.6.1.16). Catalysed by glutamine---fructose-6-phosphate transaminase (isomerizing): glmS (HDCHBGLK_03597).
2. D-Glucosamine 6-phosphate => alpha-D-Glucosamine 1-phosphate. alpha-D-Glucosamine 1-phosphate <=> D-Glucosamine 6-phosphate (R02060, EC 5.4.2.10). Catalysed by phosphoglucosamine mutase: glmM (HDCHBGLK_02161).
3. alpha-D-Glucosamine 1-phosphate => N-Acetyl-alpha-D-glucosamine 1-phosphate. Acetyl-CoA + alpha-D-Glucosamine 1-phosphate <=> CoA + N-Acetyl-alpha-D-glucosamine 1-phosphate (R05332, EC 2.3.1.157). Catalysed by glucosamine-1-phosphate N-acetyltransferase: glmU_1 (HDCHBGLK_03222).
4. N-Acetyl-alpha-D-glucosamine 1-phosphate => UDP-N-acetyl-alpha-D-glucosamine. Reaction R00416. No gene is listed for this step.
5. UDP-N-acetyl-alpha-D-glucosamine => UDP-N-acetyl-3-(1-carboxyvinyl)-D-glucosamine. Phosphoenolpyruvate + UDP-N-acetyl-alpha-D-glucosamine <=> UDP-N-acetyl-3-(1-carboxyvinyl)-D-glucosamine + Orthophosphate (R00660, EC 2.5.1.7). Catalysed by UDP-N-acetylglucosamine 1-carboxyvinyltransferase: murAB (HDCHBGLK_00902).
6. UDP-N-acetyl-3-(1-carboxyvinyl)-D-glucosamine => UDP-N-acetylmuramate. UDP-N-acetylmuramate + NAD+ <=> UDP-N-acetyl-3-(1-carboxyvinyl)-D-glucosamine + NADH + H+ (R03191, EC 1.3.1.98). Catalysed by UDP-N-acetylmuramate dehydrogenase: murB (HDCHBGLK_00667). Alternatively: UDP-N-acetylmuramate + NADP+ <=> UDP-N-acetyl-3-(1-carboxyvinyl)-D-glucosamine + NADPH + H+ (R03192, EC 1.3.1.98). Catalysed by UDP-N-acetylmuramate dehydrogenase: murB.

[UDP-Glc biosynthesis, Glc => UDP-Glc (module M00549, partly present)]
1. alpha-D-Glucose => alpha-D-Glucose 6-phosphate. ATP + alpha-D-Glucose <=> ADP + alpha-D-Glucose 6-phosphate (R01786, EC 2.7.1.2). Catalysed by glucokinase: glcK (HDCHBGLK_00049).
2. alpha-D-Glucose 6-phosphate => D-Glucose 1-phosphate. D-Glucose 1-phosphate <=> alpha-D-Glucose 6-phosphate (R00959, EC 5.4.2.2). Catalysed by phosphoglucomutase: pgcA (HDCHBGLK_01294).
3. D-Glucose 1-phosphate => UDP-glucose. Reaction R00289. No gene is listed for this step.

[Further reactions]
D-Glucose 1-phosphate => ADP-glucose. ATP + D-Glucose 1-phosphate <=> Diphosphate + ADP-glucose (R00948, EC 2.7.7.27). Catalysed by glucose-1-phosphate adenylyltransferase: glgC_1 (HDCHBGLK_01286), glgC_2 (HDCHBGLK_01287).
alpha-D-Glucose 6-phosphate <=> D-Fructose 6-phosphate (R13199, EC 5.3.1.9). Catalysed by glucose-6-phosphate isomerase: pgi (HDCHBGLK_01011).
UDP-L-arabinose <=> UDP-L-arabinofuranose (R09009, EC 5.4.99.9). Catalysed by UDP-galactopyranose mutase: glf.
D-Fructose => D-Fructose 6-phosphate. ATP + D-Fructose <=> ADP + D-Fructose 6-phosphate (R00760, EC 2.7.1.4). Catalysed by fructokinase: scrK (HDCHBGLK_02336).

[Modules complete in this genome]
UDP-Gal biosynthesis, Gal => UDP-Gal (M00554)
dTDP-L-Rha biosynthesis, Glc-1P => dTDP-L-Rha (M00793)
UDP-Galf biosynthesis, UDP-Glc => UDP-Galf (M01004)
